SRR9275011.asm1 (Gibbons-Lab/2021_microbiome_course_data): Amino Acid Metabolism
Organism: an organism or community that the file does not name
40 reactions and 24 genes.
The model file names no subsystems; reactions are grouped by the subsystem or pathway that their identifiers have in BiGG, VMH, KEGG or MetaCyc, so a group may be only a fragment of its pathway.

reaction | equation | compartment | EC | gene rule | PMID
2ACLMM: 2-Acetolactate methylmutase | (S)-2-Acetolactate → 2-Oxo-3-hydroxyisovalerate | cytosol | - | k141_64_73 | -
KARA4: (R)-2,3-Dihydroxy-3-methylbutanoate:NADP+ oxidoreductase | (R)-2,3-Dihydroxy-3-methylbutanoate + Nicotinamide adenine dinucleotide phosphate ⇌ 2-Oxo-3-hydroxyisovalerate + H+ + Nicotinamide adenine dinucleotide phosphate - reduced | cytosol | - | k141_64_73 | -
2MBALDH: 2 methylbutanal dehydrogenase acid forming | 2 methylbutyraldehyde + H2O + Nicotinamide adenine dinucleotide ⇌ 2 methyl butanoic acid + 2 H+ + Nicotinamide adenine dinucleotide - reduced | cytosol | - | - | -
ACLS_b: Acetolactate synthase | (S)-2-Acetolactate + Thiamine diphosphate ⇌ Hydroxy ethyl Thiamin diphosphate + Pyruvate | cytosol | 2.2.1.6 | k141_79_13 | -
ACSERHS: O3-Acetyl-L-serine acetate-lyase (adding hydrogen sulfide) | O-Acetyl-L-serine + Reduced thioredoxin + Thiosulfate → Acetate + L-Cysteine + Sulfite + Oxidized thioredoxin + H+ | cytosol | - | k141_79_153 | -
ASPTA4: Aspartate transaminase | 2-Oxoglutarate + L-Cysteine → L-Glutamate + Mercaptopyruvate | cytosol | - | k141_30_5 | -
AMPEP5: Aminopeptidase | Ala L glu L + H2O ⇌ L-Alanine + L-Glutamate | cytosol | - | k141_63_5 | -
ALAD_L: L-alanine dehydrogenase | L-Alanine + H2O + Nicotinamide adenine dinucleotide → H+ + Nicotinamide adenine dinucleotide - reduced + Ammonium + Pyruvate | cytosol | 1.4.1.1 | k141_38_47 | -
AMPEP13: Aminopeptidase | Ala L asp L + H2O ⇌ L-Alanine + L-Aspartate | cytosol | - | k141_63_5 | -
AMPEP14: Aminopeptidase | H2O + H+ + Met L ala L C8H16N2O3S ⇌ L-Alanine + L-Methionine | cytosol | - | k141_63_5 | -
AMPEP10: Aminopeptidase | Gly asp L + H2O ⇌ L-Aspartate + Glycine | cytosol | - | k141_63_5 | -
ARGSS2: Argininosuccinate synthase, reversible | L-Aspartate + ATP + L-Citrulline → AMP + N(omega)-(L-Arginino)succinate + Diphosphate + H+ | cytosol | - | k141_37_21 | -
AMPEP1: Aminopeptidase | Gly asn L + H2O ⇌ L-Asparagine + Glycine | cytosol | - | k141_63_5 | -
AMPEP8: Aminopeptidase | Gly glu L + H2O ⇌ L-Glutamate + Glycine | cytosol | - | k141_63_5 | -
ORNTAC: Ornithine transacetylase | N2-Acetyl-L-ornithine + L-Glutamate ⇌ N-Acetyl-L-glutamate + Ornithine | cytosol | 2.3.1.35 | k141_37_16 | -
OCBT_2: Ornithine carbamoyltransferase | Carbamoyl phosphate + Ornithine ⇌ L-Citrulline + H+ + Phosphate | cytosol | - | k141_37_19 | -
AMPEP11: Aminopeptidase | Gly pro L C7H12N2O3 + H2O → Glycine + H+ + L-Proline | cytosol | - | k141_63_5 | -
AMPEP15: Aminopeptidase | H2O + Proline-histidine-glutamine tripeptide → L-Glutamate + L-Histidine + L-Proline | cytosol | - | k141_63_5 | -
AMPEP18: Aminopeptidase | H2O + Serine-glutamine-glycine tripeptide → L-Glutamate + Glycine + L-Serine | cytosol | - | k141_63_5 | -
CBPS_1: Carbamoyl-phosphate synthase (glutamine-hydrolysing) | 2 ATP + L-Glutamine + H2O + Bicarbonate → 2 ADP + Carbamoyl phosphate + L-Glutamate + 2 H+ + Phosphate | cytosol | - | k141_31_15 and k141_31_16 | -
CHORS_1: Chorismate synthase | 5-O-(1-Carboxyvinyl)-3-phosphoshikimate → Chorismate + Phosphate | cytosol | - | k141_38_26 | -
CYSGL: Cystathionine gamma-lyase | O-Acetyl-L-serine + L-Homocysteine → Acetate + L-Cystathionine + H+ | cytosol | - | k141_79_154 | -
DHQS_2: 3-dehydroquinate synthase | 2-Dehydro-3-deoxy-D-arabino-heptonate 7-phosphate → 3-Dehydroquinate + Phosphate | cytosol | - | k141_38_27 | -
HSK_2: Homoserine kinase | ATP + L-Homoserine → ADP + O-Phospho-L-homoserine + H+ | cytosol | - | k141_30_18 | -
IPMD_1: 3-isopropylmalate dehydrogenase | 3-Carboxy-2-hydroxy-4-methylpentanoate + Nicotinamide adenine dinucleotide → (2S)-2-isopropyl-3-oxosuccinate + H+ + Nicotinamide adenine dinucleotide - reduced | cytosol | - | k141_79_88 | -
IPMD2: (2S)-2-isopropyl-3-oxosuccinate decarboxylation (spontaneous) | (2S)-2-isopropyl-3-oxosuccinate + H+ → 4-Methyl-2-oxopentanoate + CO2 | cytosol | - | - | -
LHISO: L-Histidinol NAD oxidoreductase | L-Histidinol + Nicotinamide adenine dinucleotide → H+ + L-Histidinal + Nicotinamide adenine dinucleotide - reduced | cytosol | - | k141_32_4 | -
LHIST: L-Histidinal NAD oxidoreductase | H2O + L-Histidinal + Nicotinamide adenine dinucleotide → 2 H+ + L-Histidine + Nicotinamide adenine dinucleotide - reduced | cytosol | - | k141_32_4 | -
MHPGLUT2: 5-methyltetrahydropteroyltriglutamate methyltransferase | S-Adenosyl-L-homocysteine + H+ + 5 Methyltetrahydropteroyltri L glutamate C25H36N8O12 ⇌ S-Adenosyl-L-methionine + Tetrahydropteroyltri L glutamate C24H34N8O12 | cytosol | - | k141_78_11 | -
PLPS: Pyridoxal-5-phosphate synthase | Glyceraldehyde 3-phosphate + L-Glutamine + Alpha-D-Ribose 5-phosphate → L-Glutamate + 3 H2O + H+ + Phosphate + Pyridoxal 5'-phosphate | cytosol | - | k141_79_165 and k141_79_166 | -
PLPS_1: Pyridoxal-5-phosphate synthase | Glyceraldehyde 3-phosphate + L-Glutamine + D-Ribulose 5-phosphate → L-Glutamate + 3 H2O + H+ + Phosphate + Pyridoxal 5'-phosphate | cytosol | - | k141_79_165 | -
PRATPP_1: Phosphoribosyl-ATP pyrophosphatase | H2O + 1-(5-Phosphoribosyl)-ATP → Diphosphate + 1-(5-Phosphoribosyl)-AMP + H+ | cytosol | - | k141_92_47 | -
PTAILE: 2 oxobutanoyl coa phosphotransacetylation | 2-Methylbutanoyl-CoA + Phosphate → 2 methylbutanoyl p + Coenzyme A | cytosol | - | k141_68_30 | -
ACKILE: 2 methylbutanoyl p acyl kinase | 2 methylbutanoyl p + ADP → 2 methyl butanoic acid + ATP | cytosol | - | k141_68_29 | -
PTALEU: Isovaleryl coa phosphotransacetylation | Isovaleryl-CoA + Phosphate → Coenzyme A + Isovaleryl phosphate | cytosol | - | k141_68_30 | -
ACKLEU: Isovaleryl p acyl kinase | ADP + Isovaleryl phosphate → 3 methylbutanoic acid + ATP | cytosol | - | k141_68_29 | -
PTAVAL: Isobutyryl phosphotransacetylase | Isobutyryl-CoA + Phosphate → Coenzyme A + Isobutyryl phosphate | cytosol | - | k141_68_30 | -
ACKVAL: Isobutyryl p acyl kinase | ADP + Isobutyryl phosphate → 2 methylpropanoic acid + ATP | cytosol | - | k141_68_29 | -
2MPAt6: 2 methylpropanoic acid transport H symport | 2 methylpropanoic acid [cytosol] + H+ [cytosol] ⇌ 2 methylpropanoic acid [extracellular space] + H+ [extracellular space] | several | - | - | -
PTHRP: Phospho-threonine phosphatase | H2O + L-Threonine O-3-phosphate ⇌ Phosphate + L-Threonine | cytosol | - | k141_76_22 | -